Cell Envelope Biosynthesis in an organism or community that the file does not name
Subsystem of MegaModel for ASV01464;seqs=6653;samples=108 from 1 members (ModelSEED/MicrobiomeNotebooks), a genome-scale metabolic model of an organism or community that the file does not name. It holds 34 reactions and 24 genes.
The model file names no subsystems; reactions are grouped by the subsystem or pathway that their identifiers have in BiGG, VMH, KEGG or MetaCyc, so a group may be only a fragment of its pathway.

1. 3-oxoacyl-[acyl-carrier-protein] reductase (n-C4:0), EC 1.1.1.100
   Acetoacetyl-ACP + proton + Nicotinamide adenine dinucleotide phosphate - reduced ⇌ (3R)-3-Hydroxyacyl-[acyl-carrier protein] + Nicotinamide adenine dinucleotide phosphate  (cytosol)
   Genes: SFHG_RS01840 or SFHG_RS07630 or SFHG_RS03590

2. 3-oxoacyl-[acyl-carrier-protein] synthase (n-C10:0), EC 2.3.1.41
   Malonyl-[acyl-carrier protein] + Octanoyl-ACP (n-C8:0ACP) + proton → Carbon dioxide + 3-Oxodecanoyl-[acyl-carrier protein] + acyl carrier protein  (cytosol)
   Genes: SFHG_RS03595 and SFHG_RS01280

3. 3-oxoacyl-[acyl-carrier-protein] reductase (n-C10:0), EC 1.1.1.100
   3-Oxodecanoyl-[acyl-carrier protein] + proton + Nicotinamide adenine dinucleotide phosphate - reduced ⇌ (R)-3-Hydroxydecanoyl-[acyl-carrier protein] + Nicotinamide adenine dinucleotide phosphate  (cytosol)
   Genes: SFHG_RS03590 or SFHG_RS07630 or SFHG_RS01840

4. 3-oxoacyl-[acyl-carrier-protein] synthase (n-C12:0), EC 2.3.1.41
   Decanoyl-ACP (n-C10:0ACP) + proton + Malonyl-[acyl-carrier protein] → 3-Oxododecanoyl-[acyl-carrier protein] + acyl carrier protein + Carbon dioxide  (cytosol)
   Genes: SFHG_RS03595 and SFHG_RS01280

5. 3-oxoacyl-[acyl-carrier-protein] reductase (n-C12:0), EC 1.1.1.100
   3-Oxododecanoyl-[acyl-carrier protein] + proton + Nicotinamide adenine dinucleotide phosphate - reduced ⇌ (R)-3-Hydroxydodecanoyl-[acyl-carrier protein] + Nicotinamide adenine dinucleotide phosphate  (cytosol)
   Genes: SFHG_RS01840 or SFHG_RS07630 or SFHG_RS03590

6. 3-oxoacyl-[acyl-carrier-protein] synthase (n-C14:0), EC 2.3.1.41
   Dodecanoyl-ACP (n-C12:0ACP) + proton + Malonyl-[acyl-carrier protein] → 3-Oxotetradecanoyl-[acyl-carrier protein] + acyl carrier protein + Carbon dioxide  (cytosol)
   Genes: SFHG_RS01280 and SFHG_RS03595

7. 3-oxoacyl-[acyl-carrier-protein] reductase (n-C14:0), EC 1.1.1.100
   3-Oxotetradecanoyl-[acyl-carrier protein] + proton + Nicotinamide adenine dinucleotide phosphate - reduced ⇌ (R)-3-Hydroxytetradecanoyl-[acyl-carrier protein] + Nicotinamide adenine dinucleotide phosphate  (cytosol)
   Genes: SFHG_RS01840 or SFHG_RS07630 or SFHG_RS03590

8. 3-oxoacyl-[acyl-carrier-protein] synthase (n-C16:0), EC 2.3.1.41
   Myristoyl-ACP (n-C14:0ACP) + proton + Malonyl-[acyl-carrier protein] → 3-Oxohexadecanoyl-[acyl-carrier protein] + acyl carrier protein + Carbon dioxide  (cytosol)
   Genes: SFHG_RS03595 and SFHG_RS01280

9. 3-oxoacyl-[acyl-carrier-protein] reductase (n-C16:0), EC 1.1.1.100
   3-Oxohexadecanoyl-[acyl-carrier protein] + proton + Nicotinamide adenine dinucleotide phosphate - reduced ⇌ R-3-hydroxypalmitoyl-[acyl-carrier protein] + Nicotinamide adenine dinucleotide phosphate  (cytosol)
   Genes: SFHG_RS01840 or SFHG_RS07630 or SFHG_RS03590

10. 3-oxoacyl-[acyl-carrier-protein] synthase (n-C18:0), EC 2.3.1.41
   Palmitoyl-ACP (n-C16:0ACP) + proton + Malonyl-[acyl-carrier protein] → 3-Oxooctadecanoyl-[acyl-carrier protein] + acyl carrier protein + Carbon dioxide  (cytosol)
   Genes: SFHG_RS01280 and SFHG_RS03595

11. 3-oxoacyl-[acyl-carrier-protein] reductase (n-C18:0), EC 1.1.1.100
   3-Oxooctadecanoyl-[acyl-carrier protein] + proton + Nicotinamide adenine dinucleotide phosphate - reduced ⇌ (R)-3-Hydroxyoctadecanoyl-[acyl-carrier protein] + Nicotinamide adenine dinucleotide phosphate  (cytosol)
   Genes: SFHG_RS07630 or SFHG_RS01840 or SFHG_RS03590

12. 3-oxoacyl-[acyl-carrier-protein] synthase (n-C6:0), EC 2.3.1.41
   Butyryl-ACP (n-C4:0ACP) + proton + Malonyl-[acyl-carrier protein] → 3-Oxohexanoyl-[acyl-carrier protein] + acyl carrier protein + Carbon dioxide  (cytosol)
   Genes: SFHG_RS01280 and SFHG_RS03595

13. 3-oxoacyl-[acyl-carrier-protein] reductase (n-C6:0), EC 1.1.1.100
   3-Oxohexanoyl-[acyl-carrier protein] + proton + Nicotinamide adenine dinucleotide phosphate - reduced ⇌ (R)-3-Hydroxyhexanoyl-[acyl-carrier protein] + Nicotinamide adenine dinucleotide phosphate  (cytosol)
   Genes: SFHG_RS03590 or SFHG_RS07630 or SFHG_RS01840

14. 3-oxoacyl-[acyl-carrier-protein] synthase (n-C8:0), EC 2.3.1.41
   Hexanoyl-ACP (n-C6:0ACP) + proton + Malonyl-[acyl-carrier protein] → 3-Oxooctanoyl-[acyl-carrier protein] + acyl carrier protein + Carbon dioxide  (cytosol)
   Genes: SFHG_RS03595 and SFHG_RS01280

15. 3-oxoacyl-[acyl-carrier-protein] reductase (n-C8:0), EC 1.1.1.100
   3-Oxooctanoyl-[acyl-carrier protein] + proton + Nicotinamide adenine dinucleotide phosphate - reduced ⇌ (R)-3-Hydroxyoctanoyl-[acyl-carrier protein] + Nicotinamide adenine dinucleotide phosphate  (cytosol)
   Genes: SFHG_RS07630 or SFHG_RS01840 or SFHG_RS03590

16. glucosamine-1-phosphate N-acetyltransferase, EC 2.3.1.157
   D-Glucosamine 1-phosphate + Acetyl-CoA → N-Acetyl-D-glucosamine 1-phosphate + Coenzyme A + proton  (cytosol)
   Genes: SFHG_RS07085 and SFHG_RS07085

17. UDP-N-Acetylglucosamine Diphosphorylase, EC 2.7.7.23
   N-Acetyl-D-glucosamine 1-phosphate + proton + UTP → Diphosphate + UDP-N-acetyl-alpha-D-glucosamine(2-)  (cytosol)
   Genes: SFHG_RS07085 and SFHG_RS07085

18. UDP-N-acetylglucosamine:undecaprenylphosphate N-acetylglucosamine -1-phosphate transferase, EC 2.7.8.33
   UDP-N-acetyl-alpha-D-glucosamine(2-) + Undecaprenyl phosphate → UMP + Undecaprenyl diphospho N-acetyl-glucosamine  (cytosol)

19. UDP-N-acetylglucosamine 2-epimerase, EC 5.1.3.14
   UDP-N-acetyl-alpha-D-glucosamine(2-) ⇌ UDP-N-acetyl-D-mannosamine  (cytosol)

20. UDP-N-acetylglucosamine-N-acetylmuramyl-(pentapeptide)pyrophosphoryl-undecaprenol N-acetylglucosamine transferase, EC 2.4.1.227
   UDP-N-acetyl-alpha-D-glucosamine(2-) + Undecaprenyl-diphospho-N-acetylmuramoyl-L-alanyl-D-glutamyl-meso-2,6-diaminopimeloyl-D-alanyl-D-alanine → proton + Undecaprenyl-diphospho-N-acetylmuramoyl-(N-acetylglucosamine)-L-ala-D-glu-meso-2,6-diaminopimeloyl-D-ala-D-ala + UDP  (cytosol)
   Genes: SFHG_RS03230

21. Glucose-1-Phosphate Thymidylyltransferase, EC 2.7.7.24
   dTTP + D-Glucose 1-phosphate + proton → dTDP-glucose(2-) + Diphosphate  (cytosol)
   Genes: SFHG_RS08130 or SFHG_RS06475

22. DTDPglucose 4, 6-Dehydratase, EC 4.2.1.46
   dTDP-glucose(2-) → dTDP-4-dehydro-6-deoxy-alpha-D-glucose(2-) + Water  (cytosol)
   Genes: SFHG_RS06480 or SFHG_RS08125

23. DTDP-4-Dehydrorhamnose 3, 5-Epimerase, EC 5.1.3.13
   dTDP-4-dehydro-6-deoxy-alpha-D-glucose(2-) → dTDP-4-dehydro-6-deoxy-L-mannose(2-)  (cytosol)
   Genes: SFHG_RS06485 or SFHG_RS08120

24. Glutamine-Fructose-6-Phosphate Transaminase, EC 2.6.1.16
   D-Fructose 6-phosphate + L-glutamine → D-Glucosamine 6-phosphate + L-glutamate  (cytosol)
   Genes: SFHG_RS01990

25. phosphoglucosamine mutase, EC 5.4.2.10
   D-Glucosamine 1-phosphate ⇌ D-Glucosamine 6-phosphate  (cytosol)
   Genes: SFHG_RS07205

26. glutamate racemase, EC 5.1.1.3
   D-Glutamate ⇌ L-glutamate  (cytosol)
   Genes: SFHG_RS03670

27. UDP-N-acetylenolpyruvoylglucosamine reductase, EC 1.1.1.158
   proton + Nicotinamide adenine dinucleotide phosphate - reduced + UDP-N-acetyl-3-O-(1-carboxyvinyl)-D-glucosamine → Nicotinamide adenine dinucleotide phosphate + UDP-N-acetylmuramate  (cytosol)
   Genes: SFHG_RS03240 or SFHG_RS04525

28. UDP-N-acetylmuramoyl-L-alanine synthetase, EC 6.3.2.8
   UDP-N-acetylmuramate + L-alanine + ATP → ADP + proton + hydrogenphosphate + UDP-N-acetylmuramoyl-L-alanine  (cytosol)
   Genes: SFHG_RS03235

29. UDP-N-acetylmuramoyl-L-alanyl-D-glutamate synthetase, EC 6.3.2.9
   UDP-N-acetylmuramoyl-L-alanine + ATP + D-Glutamate → ADP + proton + hydrogenphosphate + UDP-N-acetylmuramoyl-L-alanyl-D-glutamate  (cytosol)
   Genes: SFHG_RS03220

30. UDP-N-acetylmuramoyl-L-alanyl-D-glutamyl-meso-2,6-diaminopimelate synthetase, EC 6.3.2.13
   UDP-N-acetylmuramoyl-L-alanyl-D-glutamate + meso-2,6-Diaminoheptanedioate + ATP → UDP-N-acetylmuramoyl-L-alanyl-D-gamma-glutamyl-meso-2,6-diaminopimelate + ADP + proton + hydrogenphosphate  (cytosol)
   Genes: SFHG_RS03205

31. UDP-N-acetylmuramoyl-L-alanyl-D-glutamyl-meso-2,6-diaminopimeloyl-D-alanyl-D-alanine synthetase, EC 6.3.2.15
   D-Alanyl-D-alanine + ATP + UDP-N-acetylmuramoyl-L-alanyl-D-gamma-glutamyl-meso-2,6-diaminopimelate → ADP + proton + hydrogenphosphate + UDP-N-acetylmuramoyl-L-alanyl-D-glutamyl-meso-2,6-diaminopimeloyl-D-alanyl-D-alanine  (cytosol)

32. phospho-N-acetylmuramoyl-pentapeptide-transferase (meso-2,6-diaminopimelate), EC 2.7.8.13
   UDP-N-acetylmuramoyl-L-alanyl-D-glutamyl-meso-2,6-diaminopimeloyl-D-alanyl-D-alanine + Undecaprenyl phosphate → Undecaprenyl-diphospho-N-acetylmuramoyl-L-alanyl-D-glutamyl-meso-2,6-diaminopimeloyl-D-alanyl-D-alanine + UMP  (cytosol)
   Genes: SFHG_RS03215

33. undecaprenyl-diphosphatase, EC 3.6.1.27
   Water + Undecaprenyl diphosphate → proton + hydrogenphosphate + Undecaprenyl phosphate  (cytosol)
   Genes: SFHG_RS03030

34. UDPgalactopyranose mutase, EC 5.4.99.9
   UDP-D-galactose(2-) → UDP-D-galacto-1,4-furanose  (cytosol)
   Genes: SFHG_RS06300